One subsystem of BO (cumbof/muODE), a genome-scale metabolic model of an organism or community that the file does not name: 26 reactions and 3 genes.

1. Adenosine 5'-monophosphate phosphohydrolase, EC 3.1.3.5
   H2O + AMP -> Phosphate + Adenosine  (cytosol)
   Genes: CP012938_1_4213

2. Adenosine:phosphate alpha-D-ribosyltransferase, EC 2.4.2.1
   Phosphate + Adenosine <-> Adenine + Ribose 1-phosphate  (cytosol)
   Genes: CP012938_1_2407 or CP012938_1_4565

3. Deoxyadenosine:orthophosphate ribosyltransferase, EC 2.4.2.1
   Phosphate + Deoxyadenosine <-> Adenine + deoxyribose-1-phosphate  (cytosol)
   Genes: CP012938_1_2407 or CP012938_1_4565

4. Deoxyguanosine:orthophosphate ribosyltransferase, EC 2.4.2.1
   Phosphate + Deoxyguanosine <-> Guanine + deoxyribose-1-phosphate  (cytosol)
   Genes: CP012938_1_2407 or CP012938_1_4565

5. guanosine:phosphate alpha-D-ribosyltransferase, EC 2.4.2.1
   Phosphate + Guanosine <-> Ribose 1-phosphate + Guanine  (cytosol)
   Genes: CP012938_1_2407 or CP012938_1_4565

6. inosine:phosphate alpha-D-ribosyltransferase, EC 2.4.2.1
   Phosphate + Inosine <-> Ribose 1-phosphate + HYXN  (cytosol)
   Genes: CP012938_1_2407 or CP012938_1_4565

7. Deoxyinosine:orthophosphate ribosyltransferase, EC 2.4.2.1
   Phosphate + Deoxyinosine <-> HYXN + deoxyribose-1-phosphate  (cytosol)
   Genes: CP012938_1_2407 or CP012938_1_4565

8. deoxyuridine:orthophosphate 2-deoxy-D-ribosyltransferase, EC 2.4.2.1
   Phosphate + Deoxyuridine <-> Uracil + deoxyribose-1-phosphate  (cytosol)
   Genes: CP012938_1_2407 or CP012938_1_4565

9. purine-nucleoside:phosphate ribosyltransferase, EC 2.4.2.1
   Phosphate + Nebularine <-> Ribose 1-phosphate + Purine  (cytosol)
   Genes: CP012938_1_2407 or CP012938_1_4565

10. Cytidine-5'-monophosphate phosphohydrolase, EC 3.1.3.5
   H2O + CMP -> Phosphate + Cytidine  (cytosol)
   Genes: CP012938_1_4213

11. Uridine 5'-monophosphate phosphohydrolase, EC 3.1.3.5
   H2O + UMP -> Phosphate + Uridine  (cytosol)
   Genes: CP012938_1_4213

12. Inosine 5'-monophosphate phosphohydrolase, EC 3.1.3.5
   H2O + IMP -> Phosphate + Inosine  (cytosol)
   Genes: CP012938_1_4213

13. Guanosine 5'-monophosphate phosphohydrolase, EC 3.1.3.5
   H2O + GMP -> Phosphate + Guanosine  (cytosol)
   Genes: CP012938_1_4213

14. Thymidylate 5'-phosphohydrolase, EC 3.1.3.5
   H2O + dTMP -> Phosphate + Thymidine  (cytosol)
   Genes: CP012938_1_4213

15. 2'-Deoxycytidine 5'-monophosphate phosphohydrolase, EC 3.1.3.5
   H2O + dCMP -> Phosphate + Deoxycytidine  (cytosol)
   Genes: CP012938_1_4213

16. 2'-Deoxyguanosine 5'-monophosphate phosphohydrolase, EC 3.1.3.5
   H2O + dGMP -> Phosphate + Deoxyguanosine  (cytosol)
   Genes: CP012938_1_4213

17. 2'-Deoxyadenosine 5'-monophosphate phosphohydrolase, EC 3.1.3.5
   H2O + dAMP -> Phosphate + Deoxyadenosine  (cytosol)
   Genes: CP012938_1_4213

18. 2'-Deoxyuridine 5'-monophosphate phosphohydrolase, EC 3.1.3.5
   H2O + dUMP -> Phosphate + Deoxyuridine  (cytosol)
   Genes: CP012938_1_4213

19. Nicotinamide ribonucleotide phosphohydrolase, EC 3.1.3.5
   H2O + Nicotinamide ribonucleotide -> Phosphate + N-Ribosylnicotinamide  (cytosol)
   Genes: CP012938_1_4213

20. N-Ribosylnicotinamide:orthophosphate ribosyltransferase, EC 2.4.2.1
   Phosphate + N-Ribosylnicotinamide -> H+ + Ribose 1-phosphate + Nicotinamide  (cytosol)
   Genes: CP012938_1_2407 or CP012938_1_4565

21. Xanthosine 5'-phosphate phosphohydrolase, EC 3.1.3.5
   H2O + XMP -> Phosphate + Xanthosine  (cytosol)
   Genes: CP012938_1_4213

22. Xanthosine:orthophosphate ribosyltransferase, EC 2.4.2.1
   Phosphate + Xanthosine -> Ribose 1-phosphate + XAN  (cytosol)
   Genes: CP012938_1_2407 or CP012938_1_4565

23. Nicotinate D-ribonucleotide phosphohydrolase, EC 3.1.3.5
   H2O + Nicotinate ribonucleotide -> Phosphate + Nicotinate D-ribonucleoside  (cytosol)
   Genes: CP012938_1_4213

24. Nicotinate D-ribonucleoside:orthophosphate ribosyltransferase, EC 2.4.2.1
   Phosphate + Nicotinate D-ribonucleoside -> H+ + Ribose 1-phosphate + Niacin  (cytosol)
   Genes: CP012938_1_2407 or CP012938_1_4565

25. 5'-ribonucleotide phosphohydrolase, EC 3.1.3.5
   H2O + 5'-Ribonucleotide -> H+ + Phosphate + Ribonucleoside  (cytosol)
   Genes: CP012938_1_4213

26. 5'-nucleotidase (dIMP), EC 3.1.3.5
   H2O + dIMP -> Phosphate + Deoxyinosine  (cytosol)
   Genes: CP012938_1_4213

Genes: CP012938_1_4213, CP012938_1_2407, CP012938_1_4565

Subsystem: guanosine nucleotides degradation III